# Two-component system - Bartonella tribocorum CIP 105476
KEGG pathway btr02020
Organism: Bartonella tribocorum CIP 105476 (Prokaryotes > Bacteria > Alphaproteobacteria > Bartonella)
The steps and any description are KEGG's general ones. This genome's genes are matched to them by orthology.
Class: Environmental Information Processing > Signal transduction

Two-component signal transduction systems enable bacteria to sense, respond, and adapt to changes in their environment or in their intracellular state. Each two-component system consists of a sensor protein-histidine kinase (HK) and a response regulator (RR). In the prototypical two-component pathway, the sensor HK phosphorylates its own conserved His residue in response to a signal(s) in the environment. Subsequently, the phosphoryl group of HK is transferred onto a specific Asp residue on the RR. The activated RR can then effect changes in cellular physiology, often by regulating gene expression. Two-component pathways thus often enable cells to sense and respond to stimuli by inducing changes in transcription.

## Interactions and regulation (reference wiring, genes placed by orthology)
Potassium cation is linked to envZ (relation type not given).
envZ activates ompR by phosphorylation.
Nitrogen is linked to BT_0872 [ntrY] (relation type not given).
BT_0872 [ntrY] activates BT_0873 [ntrX] by phosphorylation.
batS activates batR by phosphorylation.
divK activates BT_0758 [pleC].
divK indirectly inhibits BT_1343 [cckA].
BT_1343 [cckA] activates BT_1642 [chpT] by phosphorylation.
BT_1642 [chpT] inhibits BT_1335 [cpdR] by phosphorylation.
BT_1642 [chpT] activates ctrA by phosphorylation.

## Genes
BT_0267: periplasmic phosphate binding protein [K02040]
envZ (BT_0736): sensor histidine kinase [K07638; EC 2.7.13.3]
ompR (BT_0737): transcriptional regulator OmpR [K07659]
htrA1 (BT_0704): serine protease [K04771; EC 3.4.21.107]
htrA3 (BT_1564): serine protease [K04771; EC 3.4.21.107]
cox15 (BT_1320): cytochrome c oxidase assembly protein [K02259; EC 1.17.99.9]
dnaA (BT_0129): chromosomal replication initiator protein DnaA [K02313]
batS (BT_0061): two-component sensor kinase BatS [K14980; EC 2.7.13.3]
batR (BT_0062): transcriptional regulator BatR [K14981]
glnB (BT_1440): nitrogen regulatory protein P-II [K04751]
BT_0597: glutamine synthetase-related protein [K01915; EC 6.3.1.2]
glnA (BT_1441): glutamine synthetase I [K01915; EC 6.3.1.2]
BT_0872: two-component system, sensor histidine kinase [K13598; EC 2.7.13.3]
BT_0873: two-component system, response regulator [K13599]
BT_0758: two-component sensor histidine kinase [K07716; EC 2.7.13.3]
divK (BT_1477): two-component system response regulator [K11443]
BT_1343: sensor histidine kinase [K13587; EC 2.7.13.3]
BT_1642: conserved hypothetical protein [K13588]
ctrA (BT_1641): cell cycle transcriptional regulator CtrA [K13584]
BT_1335: response regulator [K13589]
gltL (BT_1528): glutamate/aspartate transport ATP-binding protein [K10004; EC 7.4.2.1]
gltK (BT_1527): glutamate/aspartate transport system permease protein [K10002]
gltJ (BT_1526): glutamate/aspartate transport system permease protein GltJ [K10003]
gltI (BT_1525): amino-acid ABC transporter binding protein [K10001]
fbcF (BT_0718): ubiquinol-cytochrome c reductase iron-sulfur subunit FbcF [K00411; EC 7.1.1.8]
fbcB (BT_0719): ubiquinol-cytochrome c reductase cytochrome b subunit [K00412]
fbcC (BT_0720): ubiquinol-cytochrome c reductase cytochrome c1 subunit [K00413]
cycM (BT_0264): cytochrome c [K08738]
tolC (BT_1532): Outer membrane protein [K12340]
